Peptidoglycan biosynthesis in Methanococcus maripaludis (strain S2 / LL)
Subsystem of Path2Models BMID000000141286, a genome-scale metabolic model of Methanococcus maripaludis (strain S2 / LL). It holds 1 reaction and 1 gene.
The model assigns no subsystems; reactions are grouped by the KEGG pathway of their KEGG reaction, so a group may be only a fragment of its pathway. Arrows are two-way because the pipeline did not curate directions.

- H(+) + ADP + ditrans,octacis-undecaprenyl phosphate <-> ATP + di-trans,poly-cis-undecaprenol in the intracellular. ATP:undecaprenol phosphotransferase (EC 2.7.1.66), encoded by MetaCyc_GJ77_1175_MONOMER. KEGG R05626.